Fatty acid activation in an organism or community that the file does not name
Subsystem of G177_gf (liaochen1988/Deep_learning_metabolomics_Sergei), a genome-scale metabolic model of an organism or community that the file does not name. It holds 3 reactions and 1 gene.
The model file names no subsystems; reactions are grouped by the subsystem or pathway that their identifiers have in BiGG, VMH, KEGG or MetaCyc, so a group may be only a fragment of its pathway.

1. Fatty acid  CoA ligase  hexadecanoate, EC 6.2.1.3
   ATP + CoA + Hexadecanoate (n-C16:0) => AMP + Palmitoyl-CoA (n-C16:0CoA) + Diphosphate  (cytosol)
   Genes: PFFPKHCH_01068
   Rhea 30751, 30752; KEGG R01280; MetaNetX MNXR99153

2. Fatty acid  CoA ligase  hexadecenoate
   ATP + CoA + Hexadecenoate (n-C16:1) => AMP + Hexadecenoyl-CoA (n-C16:1CoA) + Diphosphate  (cytosol)
   Genes: PFFPKHCH_01068
   MetaNetX MNXR99156

3. Fatty acid  CoA ligase  octadecenoate
   ATP + CoA + Octadecenoate (n-C18:1) => AMP + Octadecenoyl-CoA (n-C18:1CoA) + Diphosphate  (cytosol)
   Genes: PFFPKHCH_01068
   MetaNetX MNXR99168